A KEGG organism pathway
Organism: Klebsiella variicola 342 (Prokaryotes > Bacteria > Enterobacteria > Klebsiella)
Genes are placed on KEGG's reference pathway by orthology. The organism may not use every step.

Reaction sequence 1:
1) Pyruvate + Thiamin diphosphate => 2-(alpha-Hydroxyethyl)thiamine diphosphate. Pyruvate + Thiamin diphosphate <=> 2-(alpha-Hydroxyethyl)thiamine diphosphate + CO2 (R00014, EC 1.2.4.1). Catalysed by pyruvate dehydrogenase E1 component: aceE (KPK_4621).
2) 2-(alpha-Hydroxyethyl)thiamine diphosphate + Enzyme N6-(lipoyl)lysine <=> [Dihydrolipoyllysine-residue acetyltransferase] S-acetyldihydrolipoyllysine + Thiamin diphosphate (R03270, EC 1.2.4.1). Catalysed by pyruvate dehydrogenase E1 component: aceE.
3) [Dihydrolipoyllysine-residue acetyltransferase] S-acetyldihydrolipoyllysine <=> Acetyl-CoA + Enzyme N6-(dihydrolipoyl)lysine. Acetyl-CoA + Enzyme N6-(dihydrolipoyl)lysine <=> CoA + [Dihydrolipoyllysine-residue acetyltransferase] S-acetyldihydrolipoyllysine (R02569, EC 2.3.1.12). Catalysed by pyruvate dehydrogenase E2 component (dihydrolipoyllysine-residue acetyltransferase): aceF (KPK_4620), acoC (KPK_4462).
- Alternative to steps 1-3: Pyruvate => Acetyl-CoA. Pyruvate + CoA + NAD+ <=> Acetyl-CoA + CO2 + NADH + H+ (R00209, EC 1.2.1.104). Catalysed by pyruvate dehydrogenase E1 component: aceE; dihydrolipoyl dehydrogenase: lpdA (KPK_4619), acoD (KPK_4463); pyruvate dehydrogenase E2 component (dihydrolipoyllysine-residue acetyltransferase): aceF, acoC. Alternatively: 2 Reduced ferredoxin + Acetyl-CoA + CO2 + 2 H+ <=> 2 Oxidized ferredoxin + Pyruvate + CoA (R01196, EC 1.2.7.1). Catalysed by pyruvate-ferredoxin/flavodoxin oxidoreductase: nifJ (KPK_1715), KPK_3026. Alternatively: Pyruvate + CoA + Oxidized flavodoxin <=> Acetyl-CoA + CO2 + Reduced flavodoxin (R10866, EC 1.2.8.1). Catalysed by pyruvate-ferredoxin/flavodoxin oxidoreductase: nifJ, KPK_3026.
4) Enzyme N6-(dihydrolipoyl)lysine <=> Enzyme N6-(lipoyl)lysine. Enzyme N6-(dihydrolipoyl)lysine + NAD+ <=> Enzyme N6-(lipoyl)lysine + NADH + H+ (R07618, EC 1.8.1.4). Catalysed by dihydrolipoyl dehydrogenase: lpdA, acoD.

Reaction sequence 2:
1) Acetyl-CoA <=> Acetyl phosphate. Acetyl-CoA + Orthophosphate <=> CoA + Acetyl phosphate (R00230, EC 2.3.1.8). Catalysed by phosphotransacetylase: eutD (KPK_1345); phosphate acetyltransferase: pta (KPK_1459); putative phosphotransacetylase: KPK_4886.
2) Acetyl phosphate <=> Acetate. ATP + Acetate <=> ADP + Acetyl phosphate (R00315, EC 2.7.2.1). Catalysed by acetate kinase: ackA (KPK_1460).

Reaction sequence 3:
1) Phosphoenolpyruvate + CO2 => Oxaloacetate. Orthophosphate + Oxaloacetate <=> H2O + Phosphoenolpyruvate + CO2 (R00345, EC 4.1.1.31). Catalysed by phosphoenolpyruvate carboxylase: ppc (KPK_5436).
2) Oxaloacetate <=> (S)-Malate. (S)-Malate + NAD+ <=> Oxaloacetate + NADH + H+ (R00342, EC 1.1.1.37). Catalysed by malate dehydrogenase: mdh (KPK_0477).

Further reactions:
- (S)-Malate <=> Pyruvate + CO2. (S)-Malate + NADP+ <=> Pyruvate + CO2 + NADPH + H+ (R00216, EC 1.1.1.40). Catalysed by malate dehydrogenase (oxaloacetate-decarboxylating)(NADP+): maeB (KPK_1340).
- Pyruvate <=> Phosphoenolpyruvate. ATP + Pyruvate + H2O <=> AMP + Phosphoenolpyruvate + Orthophosphate (R00199, EC 2.7.9.2). Catalysed by pyruvate, water dikinase: ppsA (KPK_2159).
- Phosphoenolpyruvate => Pyruvate. ATP + Pyruvate <=> ADP + Phosphoenolpyruvate (R00200, EC 2.7.1.40). Catalysed by pyruvate kinase: pykA (KPK_1919), pykF (KPK_2188).
- Acetyl phosphate => Acetate. Acetyl phosphate + H2O <=> Acetate + Orthophosphate (R00317, EC 3.6.1.7). Catalysed by acylphosphatase: KPK_3569.
- Acetyl-CoA + Formate <=> Pyruvate. Acetyl-CoA + Formate <=> CoA + Pyruvate (R00212, EC 2.3.1.54). Catalysed by formate C-acetyltransferase: KPK_2017, pflB (KPK_3628).
- Acetate <=> Acetyl adenylate. ATP + Acetate <=> Diphosphate + Acetyl adenylate (R00316, EC 6.2.1.1). Catalysed by acetyl-CoA synthetase: acsA (KPK_5191).
- Acetyl adenylate <=> Acetyl-CoA. Acetyl adenylate + CoA <=> AMP + Acetyl-CoA (R00236, EC 6.2.1.1). Catalysed by acetyl-CoA synthetase: acsA.
- Acetyl-CoA => Acetoacetyl-CoA. 2 Acetyl-CoA <=> CoA + Acetoacetyl-CoA (R00238, EC 2.3.1.9). Catalysed by acetyl-CoA C-acetyltransferase: KPK_2276, KPK_2972, KPK_0844.
- Acetyl-CoA => (R)-2-Hydroxybutane-1,2,4-tricarboxylate. Acetyl-CoA + H2O + 2-Oxoglutarate <=> (R)-2-Hydroxybutane-1,2,4-tricarboxylate + CoA (R00271, EC 2.3.3.14). Catalysed by homocitrate synthase NifV: nifV (KPK_1704).
- Acetyl-CoA => (S)-Malate. (S)-Malate + CoA <=> Acetyl-CoA + H2O + Glyoxylate (R00472, EC 2.3.3.9). Catalysed by malate synthase: aceB (KPK_5279).
- (S)-Malate <=> Pyruvate. (S)-Malate + NAD+ <=> Pyruvate + CO2 + NADH + H+ (R00214, EC 1.1.1.38). Catalysed by malate dehydrogenase (oxaloacetate-decarboxylating): sfcA (KPK_2508), KPK_1916.
- Pyruvate => Acetate. Pyruvate + Ubiquinone + H2O <=> Acetate + Ubiquinol + CO2 (R03145, EC 1.2.5.1). Catalysed by pyruvate dehydrogenase (quinone): poxB (KPK_3658).
- Acetyl-CoA => Malonyl-CoA. ATP + Acetyl-CoA + HCO3- <=> ADP + Orthophosphate + Malonyl-CoA (R00742, EC 6.4.1.2). Catalysed by acetyl-CoA carboxylase, biotin carboxylase subunit: accC (KPK_0452); acetyl-CoA carboxylase carboxyl transferase subunit alpha: accA (KPK_4535); acetyl-CoA carboxylase carboxyl transferase subunit beta: accD (KPK_1438); acetyl-CoA carboxylase biotin carboxyl carrier protein: accB (KPK_0453).
- Acetyl-CoA => alpha-Isopropylmalate. alpha-Isopropylmalate + CoA <=> Acetyl-CoA + 3-Methyl-2-oxobutanoic acid + H2O (R01213, EC 2.3.3.13). Catalysed by 2-isopropylmalate synthase: KPK_4662, leuA_2 (KPK_1110).
- Pyruvate <=> (R)-Lactate. (R)-Lactate + Quinone <=> Pyruvate + Hydroquinone (R11591, EC 1.1.5.12). Catalysed by D-lactate dehydrogenase (quinone): dld (KPK_1598).
- (R)-Lactate => Pyruvate. (R)-Lactate + 2 Ferricytochrome c <=> Pyruvate + 2 Ferrocytochrome c + 2 H+ (R00197, EC 1.1.2.4). Catalysed by D-lactate dehydrogenase (cytochrome): KPK_1793.
- (R)-Lactate <=> Pyruvate. (R)-Lactate + NAD+ <=> Pyruvate + NADH + H+ (R00704, EC 1.1.1.28). Catalysed by D-lactate dehydrogenase (quinone): dld; D-lactate dehydrogenase: ldhA (KPK_3023).
- Oxaloacetate <=> Phosphoenolpyruvate. ATP + Oxaloacetate <=> ADP + Phosphoenolpyruvate + CO2 (R00341, EC 4.1.1.49). Catalysed by phosphoenolpyruvate carboxykinase (ATP): pckA (KPK_0343), KPK_2024.
- Phosphoenolpyruvate => Pyruvate. Nucleoside triphosphate + Pyruvate <=> NDP + Phosphoenolpyruvate (R02320, EC 2.7.1.40). Catalysed by pyruvate kinase: pykA, pykF.
- Oxaloacetate => Pyruvate. Oxaloacetate + 2 Sodium cation <=> Pyruvate + CO2 + 2 Sodium cation (R12212, EC 7.2.4.2). Catalysed by oxaloacetate decarboxylase (Na+ extruding) subunit alpha: oadA_1 (KPK_4718), oadA_2 (KPK_0484); oxaloacetate decarboxylase (Na+ extruding) subunit gamma: oadG_2 (KPK_0483), oadG_1 (KPK_4717); carboxybiotin decarboxylase: oadB_2 (KPK_0485), oadB_1 (KPK_4719).
- (S)-Malate <=> Fumarate. (S)-Malate <=> Fumarate + H2O (R01082, EC 4.2.1.2). Catalysed by fumarate hydratase D: KPK_2191; fumarate hydratase, class I: fumB (KPK_2909), fumA (KPK_2943); fumarate hydratase, class II: fumC (KPK_2941).
- Fumarate => Succinate. Quinone + Succinate <=> Hydroquinone + Fumarate (R02164, EC 1.3.5.1). Catalysed by succinate dehydrogenase flavoprotein subunit: frdA (KPK_5115); succinate dehydrogenase iron-sulfur subunit: frdB (KPK_5116); succinate dehydrogenase subunit C: frdC (KPK_5117); succinate dehydrogenase subunit D: frdD (KPK_5118).
- (S)-Malate <=> Oxaloacetate. (S)-Malate + FAD <=> Oxaloacetate + FADH2 (R01257, EC 1.1.5.4). Catalysed by malate dehydrogenase (quinone): KPK_1523, mqo (KPK_2902).
- (S)-Lactate => Pyruvate. (S)-Lactate + 2 Ferricytochrome c <=> Pyruvate + 2 Ferrocytochrome c + 2 H+ (R00196, EC 1.1.2.3). Catalysed by L-lactate dehydrogenase (cytochrome): lldD (KPK_0146), KPK_2178.
- (S)-Lactate <=> Pyruvate. (S)-Lactate + NAD+ <=> Pyruvate + NADH + H+ (R00703, EC 1.1.1.27). Catalysed by L-lactate dehydrogenase: KPK_2747.
- Ethanol <=> Acetaldehyde. Ethanol + NADP+ <=> Acetaldehyde + NADPH + H+ (R00746, EC 1.1.1.2). Catalysed by alcohol/geraniol dehydrogenase (NADP+): KPK_4982; alcohol dehydrogenase (NADP+): KPK_0070.
- Acetaldehyde <=> Acetyl-CoA. Acetaldehyde + CoA + NAD+ <=> Acetyl-CoA + NADH + H+ (R00228, EC 1.2.1.10). Catalysed by acetaldehyde dehydrogenase (acetylating): KPK_4880; aldehyde dehydrogenase: eutE (KPK_1348); acetaldehyde dehydrogenase / alcohol dehydrogenase: adhE (KPK_2109); acetaldehyde dehydrogenase: mhpF (KPK_2205).
- Acetaldehyde <=> Acetate. Acetaldehyde + NADP+ + H2O <=> Acetate + NADPH + H+ (R00711, EC 1.2.1.-). Catalysed by aldehyde dehydrogenase: olgA (KPK_1140).
- Ethanol <=> Acetaldehyde. Ethanol + NAD+ <=> Acetaldehyde + NADH + H+ (R00754, EC 1.1.1.1). Catalysed by alcohol dehydrogenase: KPK_5475; S-(hydroxymethyl)glutathione dehydrogenase / alcohol dehydrogenase: adhC (KPK_2397); alcohol dehydrogenase: eutG (KPK_1350); acetaldehyde dehydrogenase / alcohol dehydrogenase: adhE; alcohol dehydrogenase, propanol-preferring: KPK_2503.
- (R)-S-Lactoylglutathione => (R)-Lactate. (R)-S-Lactoylglutathione + H2O <=> Glutathione + (R)-Lactate (R01736, EC 3.1.2.6). Catalysed by hydroxyacylglutathione hydrolase: gloB (KPK_4507), KPK_3605.
- (R)-Lactaldehyde <=> Methylglyoxal. (R)-Lactaldehyde + NAD+ <=> Methylglyoxal + NADH + H+ (R02527, EC 1.1.1.79). Catalysed by glyoxylate/hydroxypyruvate reductase: KPK_1152, KPK_3501.
- Methylglyoxal => Pyruvate. Methylglyoxal + NAD+ + H2O <=> Pyruvate + NADH + H+ (R00203, EC 1.2.1.22). Catalysed by lactaldehyde dehydrogenase / glycolaldehyde dehydrogenase: aldA (KPK_2959).
- (S)-Lactaldehyde => (S)-Lactate. (S)-Lactaldehyde + NAD+ + H2O <=> (S)-Lactate + NADH + H+ (R01446, EC 1.2.1.22). Catalysed by lactaldehyde dehydrogenase / glycolaldehyde dehydrogenase: aldA.
- (R)-S-Lactoylglutathione <=> Methylglyoxal. (R)-S-Lactoylglutathione <=> Glutathione + Methylglyoxal (R02530, EC 4.4.1.5). Catalysed by lactoylglutathione lyase: KPK_2324, gloA (KPK_2358).
- Ethanol => Acetaldehyde. Ethanol + Ubiquinone <=> Acetaldehyde + Ubiquinol (R09479, EC 1.1.5.5). Catalysed by alcohol dehydrogenase (quinone), cytochrome c subunit: KPK_2251.

Other genes on the map:
- tkrA (KPK_0190): 2-ketogluconate reductase [K00090; EC 1.1.1.79, 1.1.1.81, 1.1.1.215]

Compounds on the reference map, across all species:
Pyruvate; Acetyl-CoA; Acetate; Oxaloacetate; Succinate; Formate; Thiamin diphosphate; Phosphoenolpyruvate; Malonyl-CoA; Acetaldehyde; Fumarate; (S)-Malate; (S)-Lactate; Acetyl phosphate; (R)-Lactate; Acetoacetyl-CoA; (S)-Lactaldehyde; Ethanol; Methylglyoxal; (R)-Lactaldehyde; (R)-2-Hydroxybutane-1,2,4-tricarboxylate; (R)-2-Ethylmalate; alpha-Isopropylmalate; Acetylenedicarboxylate; (R)-S-Lactoylglutathione; 2-Hydroxyethylenedicarboxylate; 2-(alpha-Hydroxyethyl)thiamine diphosphate; Acetyl adenylate; 2-Propylmalate; Enzyme N6-(lipoyl)lysine; Enzyme N6-(dihydrolipoyl)lysine; [Dihydrolipoyllysine-residue acetyltransferase] S-acetyldihydrolipoyllysine

The pathway described above: Pyruvate metabolism - Klebsiella variicola 342
KEGG pathway kpe00620
Class: Metabolism > Carbohydrate metabolism

Modules complete in this genome:
- Phosphate acetyltransferase-acetate kinase pathway, acetyl-CoA => acetate (M00579)
- CAM (Crassulacean acid metabolism), dark (M00168)
- Pyruvate oxidation, pyruvate => acetyl-CoA (M00307)

Related pathways:
- Glycolysis / Gluconeogenesis; Citrate cycle (TCA cycle); Fatty acid biosynthesis; Alanine, aspartate and glutamate metabolism; Glycine, serine and threonine metabolism; Valine, leucine and isoleucine biosynthesis; Lysine biosynthesis; Glyoxylate and dicarboxylate metabolism; Propanoate metabolism; Butanoate metabolism; Nicotinate and nicotinamide metabolism
